2-Oxocarboxylic acid metabolism - Bacillus anthracis HYU01
KEGG pathway banh01210
Organism: Bacillus anthracis HYU01 (Prokaryotes > Bacteria > Bacilli > Bacillus)
Projected from a reference pathway through KEGG orthologs, so not all of it need apply to this organism.
Class: Pathway map

2-Oxocarboxylic acids, also called 2-oxo acids and alpha-keto acids, are the most elementary set of metabolites that includes pyruvate (2-oxopropanoate), 2-oxobutanoate, oxaloacetate (2-oxosuccinate) and 2-oxoglutarate. This diagram illustrates the architecture of chain extension and modification reaction modules for 2-oxocarboxylic acids. The chain extension module RM001 is a tricarboxylic pathway where acetyl-CoA derived carbon is used to extend the chain length by one. The chain modification modules RM002 (including RM032) and RM033, together with a reductive amination step (RC00006 or RC00036), generate basic and branched-chain amino acids, respectively. The modification module RM030 is used in the biosynthesis of glucosinolates, a class of plant secondary metabolites, for conversion to oxime followed by addition of thio-glucose moiety. Furthermore, the chain extension from 2-oxoadipate to 2-oxosuberate is followed by coenzyme B biosynthesis in methonogenic archaea.

Valine/isoleucine biosynthesis, pyruvate => valine / 2-oxobutanoate => isoleucine (module M00019, complete in this genome)
(1) Pyruvate => (S)-2-Acetolactate. (S)-2-Acetolactate + CO2 <=> 2 Pyruvate (R00226, EC 2.2.1.6). Catalysed by acetolactate synthase I/II/III large subunit: HYU01_04675, HYU01_07185, HYU01_09290; acetolactate synthase I/III small subunit: HYU01_07190, HYU01_09295.
(2) (S)-2-Acetolactate <=> 3-Hydroxy-3-methyl-2-oxobutanoic acid (R05071, EC 1.1.1.86). Catalysed by ketol-acid reductoisomerase: HYU01_07195, HYU01_09300.
(3) 3-Hydroxy-3-methyl-2-oxobutanoic acid => (R)-2,3-Dihydroxy-3-methylbutanoate. (R)-2,3-Dihydroxy-3-methylbutanoate + NADP+ <=> 3-Hydroxy-3-methyl-2-oxobutanoic acid + NADPH + H+ (R04440, EC 1.1.1.86). Catalysed by ketol-acid reductoisomerase: HYU01_07195, HYU01_09300.
  Alternative to steps 2-3: (S)-2-Acetolactate => (R)-2,3-Dihydroxy-3-methylbutanoate. (R)-2,3-Dihydroxy-3-methylbutanoate + NADP+ <=> (S)-2-Acetolactate + NADPH + H+ (R04439, EC 1.1.1.86). Catalysed by ketol-acid reductoisomerase: HYU01_07195, HYU01_09300.
(4) (R)-2,3-Dihydroxy-3-methylbutanoate => 3-Methyl-2-oxobutanoic acid. (R)-2,3-Dihydroxy-3-methylbutanoate <=> 3-Methyl-2-oxobutanoic acid + H2O (R04441, EC 4.2.1.9). Catalysed by dihydroxy-acid dehydratase: HYU01_09305.
(5) 3-Methyl-2-oxobutanoic acid <=> L-Valine. L-Valine + 2-Oxoglutarate <=> 3-Methyl-2-oxobutanoic acid + L-Glutamate (R01214, EC 2.6.1.42). Catalysed by branched-chain amino acid aminotransferase: HYU01_07180, HYU01_09285.
(6) New starting compound: 2-Oxobutanoate => (S)-2-Aceto-2-hydroxybutanoate. Pyruvate + 2-Oxobutanoate <=> (S)-2-Aceto-2-hydroxybutanoate + CO2 (R08648, EC 2.2.1.6). Catalysed by acetolactate synthase I/II/III large subunit: HYU01_04675, HYU01_07185, HYU01_09290; acetolactate synthase I/III small subunit: HYU01_07190, HYU01_09295.
(7) (S)-2-Aceto-2-hydroxybutanoate <=> (R)-3-Hydroxy-3-methyl-2-oxopentanoate (R05069, EC 1.1.1.86). Catalysed by ketol-acid reductoisomerase: HYU01_07195, HYU01_09300.
(8) (R)-3-Hydroxy-3-methyl-2-oxopentanoate => (R)-2,3-Dihydroxy-3-methylpentanoate. (R)-2,3-Dihydroxy-3-methylpentanoate + NADP+ <=> (R)-3-Hydroxy-3-methyl-2-oxopentanoate + NADPH + H+ (R05068, EC 1.1.1.86). Catalysed by ketol-acid reductoisomerase: HYU01_07195, HYU01_09300.
(9) (R)-2,3-Dihydroxy-3-methylpentanoate => (S)-3-Methyl-2-oxopentanoic acid. (R)-2,3-Dihydroxy-3-methylpentanoate <=> (S)-3-Methyl-2-oxopentanoic acid + H2O (R05070, EC 4.2.1.9). Catalysed by dihydroxy-acid dehydratase: HYU01_09305.
(10) (S)-3-Methyl-2-oxopentanoic acid <=> L-Isoleucine. L-Isoleucine + 2-Oxoglutarate <=> (S)-3-Methyl-2-oxopentanoic acid + L-Glutamate (R02199, EC 2.6.1.42). Catalysed by branched-chain amino acid aminotransferase: HYU01_07180, HYU01_09285.

Citrate cycle, first carbon oxidation, oxaloacetate => 2-oxoglutarate (module M00010, complete in this genome)
(1) Oxaloacetate + Acetyl-CoA => Citrate. Citrate + CoA <=> Acetyl-CoA + H2O + Oxaloacetate (R00351, EC 2.3.3.1). Catalysed by citrate synthase: HYU01_11695, HYU01_23580.
(2) Citrate => Isocitrate. Citrate <=> cis-Aconitate + H2O (R01325, EC 4.2.1.3). Catalysed by aconitate hydratase: HYU01_17960. Then: Isocitrate <=> cis-Aconitate + H2O (R01900, EC 4.2.1.3). Catalysed by aconitate hydratase: HYU01_17960. Alternatively: Citrate <=> Isocitrate (R01324, EC 4.2.1.3). Catalysed by aconitate hydratase: HYU01_17960.
(3) Isocitrate => 2-Oxoglutarate. Isocitrate + NADP+ <=> Oxalosuccinate + NADPH + H+ (R01899, EC 1.1.1.42). Catalysed by isocitrate dehydrogenase: HYU01_23575. Then: Oxalosuccinate <=> 2-Oxoglutarate + CO2 (R00268, EC 1.1.1.42). Catalysed by isocitrate dehydrogenase: HYU01_23575. Alternatively: Isocitrate + NADP+ <=> 2-Oxoglutarate + CO2 + NADPH + H+ (R00267, EC 1.1.1.42). Catalysed by isocitrate dehydrogenase: HYU01_23575.

Ornithine biosynthesis, glutamate => ornithine (module M00028, complete in this genome)
(1) L-Glutamate => N-Acetyl-L-glutamate. Acetyl-CoA + L-Glutamate <=> CoA + N-Acetyl-L-glutamate (R00259, EC 2.3.1.1). Catalysed by amino-acid N-acetyltransferase: HYU01_04510; glutamate N-acetyltransferase / amino-acid N-acetyltransferase: HYU01_21260.
(2) N-Acetyl-L-glutamate => N-Acetyl-L-glutamate 5-phosphate. ATP + N-Acetyl-L-glutamate <=> ADP + N-Acetyl-L-glutamate 5-phosphate (R02649, EC 2.7.2.8). Catalysed by acetylglutamate kinase: HYU01_21255.
(3) N-Acetyl-L-glutamate 5-phosphate => N-Acetyl-L-glutamate 5-semialdehyde. N-Acetyl-L-glutamate 5-semialdehyde + Orthophosphate + NADP+ <=> N-Acetyl-L-glutamate 5-phosphate + NADPH + H+ (R03443, EC 1.2.1.38). Catalysed by N-acetyl-gamma-glutamyl-phosphate reductase: HYU01_21265.
(4) N-Acetyl-L-glutamate 5-semialdehyde => N-Acetylornithine. N-Acetylornithine + 2-Oxoglutarate <=> N-Acetyl-L-glutamate 5-semialdehyde + L-Glutamate (R02283, EC 2.6.1.11). Catalysed by acetylornithine/N-succinyldiaminopimelate aminotransferase: HYU01_14965, HYU01_21250.
(5) N-Acetylornithine => L-Ornithine. N-Acetylornithine + H2O <=> Acetate + L-Ornithine (R00669, EC 3.5.1.16). Catalysed by acetylornithine deacetylase: HYU01_11450. Alternatively: N-Acetylornithine + L-Glutamate <=> L-Ornithine + N-Acetyl-L-glutamate (R02282, EC 2.3.1.35). Catalysed by glutamate N-acetyltransferase / amino-acid N-acetyltransferase: HYU01_21260.

Leucine biosynthesis, 2-oxoisovalerate => 2-oxoisocaproate (module M00432, complete in this genome)
(1) 3-Methyl-2-oxobutanoic acid + Acetyl-CoA => alpha-Isopropylmalate. alpha-Isopropylmalate + CoA <=> Acetyl-CoA + 3-Methyl-2-oxobutanoic acid + H2O (R01213, EC 2.3.3.13). Catalysed by 2-isopropylmalate synthase: HYU01_07200.
(2) alpha-Isopropylmalate => (2R,3S)-3-Isopropylmalate. alpha-Isopropylmalate <=> 2-Isopropylmaleate + H2O (R03968, EC 4.2.1.33). Catalysed by 3-isopropylmalate/(R)-2-methylmalate dehydratase large subunit: HYU01_07210; 3-isopropylmalate/(R)-2-methylmalate dehydratase small subunit: leuD (HYU01_07215). Then: (2R,3S)-3-Isopropylmalate <=> 2-Isopropylmaleate + H2O (R04001, EC 4.2.1.33). Catalysed by 3-isopropylmalate/(R)-2-methylmalate dehydratase large subunit: HYU01_07210; 3-isopropylmalate/(R)-2-methylmalate dehydratase small subunit: leuD.
(3) (2R,3S)-3-Isopropylmalate => 4-Methyl-2-oxopentanoate. (2R,3S)-3-Isopropylmalate + NAD+ <=> (2S)-2-Isopropyl-3-oxosuccinate + NADH + H+ (R04426, EC 1.1.1.85). Catalysed by 3-isopropylmalate dehydrogenase: HYU01_07205. Then: 4-Methyl-2-oxopentanoate + CO2 <=> (2S)-2-Isopropyl-3-oxosuccinate (R01652). Non-enzymatic.

Ectoine biosynthesis, aspartate => ectoine (module M00033, partly present)
(1) L-Aspartate => 4-Phospho-L-aspartate. ATP + L-Aspartate <=> ADP + 4-Phospho-L-aspartate (R00480, EC 2.7.2.4). Catalysed by aspartate kinase: HYU01_09095, HYU01_19240.
(2) 4-Phospho-L-aspartate => L-Aspartate 4-semialdehyde. L-Aspartate 4-semialdehyde + Orthophosphate + NADP+ <=> 4-Phospho-L-aspartate + NADPH + H+ (R02291, EC 1.2.1.11). Catalysed by aspartate-semialdehyde dehydrogenase: HYU01_12120, HYU01_19245.
(3) L-Aspartate 4-semialdehyde => L-2,4-Diaminobutanoate. L-Glutamate + L-Aspartate 4-semialdehyde <=> 2-Oxoglutarate + L-2,4-Diaminobutanoate (R06977, EC 2.6.1.76). Catalysed by diaminobutyrate-2-oxoglutarate transaminase: HYU01_16245.
(4) L-2,4-Diaminobutanoate => N(gamma)-Acetyldiaminobutyrate. Reaction R06978. No gene is listed for this step.
(5) N(gamma)-Acetyldiaminobutyrate => Ectoine. Reaction R06979. No gene is listed for this step.

Isoleucine biosynthesis, pyruvate => 2-oxobutanoate (module M00535, partly present)
(1) Pyruvate => (R)-2-Methylmalate. Reaction R07399. No gene is listed for this step.
(2) (R)-2-Methylmalate => 2-Methylmaleate. (R)-2-Methylmalate <=> 2-Methylmaleate + H2O (R03896, EC 4.2.1.35). Catalysed by 3-isopropylmalate/(R)-2-methylmalate dehydratase large subunit: HYU01_07210; 3-isopropylmalate/(R)-2-methylmalate dehydratase small subunit: leuD.
(3) 2-Methylmaleate => D-erythro-3-Methylmalate. 2-Methylmaleate + H2O <=> D-erythro-3-Methylmalate (R03898, EC 4.2.1.35). Catalysed by 3-isopropylmalate/(R)-2-methylmalate dehydratase large subunit: HYU01_07210; 3-isopropylmalate/(R)-2-methylmalate dehydratase small subunit: leuD.
(4) D-erythro-3-Methylmalate => 2-Oxobutanoate. 2-Oxobutanoate + CO2 + NADH + H+ <=> D-erythro-3-Methylmalate + NAD+ (R00994, EC 1.1.1.85). Catalysed by 3-isopropylmalate dehydrogenase: HYU01_07205.

Further reactions
  Links 2-Oxoglutarate + L-Phenylalanine and L-Glutamate + Phenylpyruvate. L-Phenylalanine + 2-Oxoglutarate <=> Phenylpyruvate + L-Glutamate (R00694, EC 2.6.1.1). Catalysed by aspartate aminotransferase: HYU01_07935.
  Links 2-Oxoglutarate + L-Tyrosine and L-Glutamate + 3-(4-Hydroxyphenyl)pyruvate. L-Tyrosine + 2-Oxoglutarate <=> 3-(4-Hydroxyphenyl)pyruvate + L-Glutamate (R00734, EC 2.6.1.1). Catalysed by aspartate aminotransferase: HYU01_07935.
  2-Oxoglutarate => Succinyl-CoA. 2 Reduced ferredoxin + Succinyl-CoA + CO2 + 2 H+ <=> 2 Oxidized ferredoxin + 2-Oxoglutarate + CoA (R01197, EC 1.2.7.11, 1.2.7.3). Catalysed by 2-oxoglutarate/2-oxoacid ferredoxin oxidoreductase subunit alpha: HYU01_19105; 2-oxoglutarate/2-oxoacid ferredoxin oxidoreductase subunit beta: HYU01_19100.
  2-Oxoglutarate => Succinyl-CoA. 2-Oxoglutarate + CoA + NAD+ <=> Succinyl-CoA + CO2 + NADH + H+ (R08549, EC 1.2.1.105). Catalysed by 2-oxoglutarate dehydrogenase E1 component: HYU01_06500; dihydrolipoyl dehydrogenase: acoL (HYU01_13750), HYU01_20445, HYU01_21405; 2-oxoglutarate dehydrogenase E2 component (dihydrolipoamide succinyltransferase): HYU01_06495.
  2-Oxoadipate => Glutaryl-CoA. 2-Oxoadipate + CoA + NAD+ <=> Glutaryl-CoA + CO2 + NADH + H+ (R01933, EC 1.2.1.-). Catalysed by dihydrolipoyl dehydrogenase: acoL, HYU01_20445, HYU01_21405; 2-oxoglutarate dehydrogenase E2 component (dihydrolipoamide succinyltransferase): HYU01_06495.
  Pyruvate => Acetyl-CoA. Pyruvate + CoA + NAD+ <=> Acetyl-CoA + CO2 + NADH + H+ (R00209, EC 1.2.1.104). Catalysed by pyruvate dehydrogenase E1 component subunit alpha: HYU01_20460; pyruvate dehydrogenase E1 component subunit beta: HYU01_20455; dihydrolipoyl dehydrogenase: acoL, HYU01_20445, HYU01_21405; pyruvate dehydrogenase E2 component (dihydrolipoyllysine-residue acetyltransferase): HYU01_13755, HYU01_20450.
  Pyruvate => Acetyl-CoA. 2 Reduced ferredoxin + Acetyl-CoA + CO2 + 2 H+ <=> 2 Oxidized ferredoxin + Pyruvate + CoA (R01196, EC 1.2.7.11). Catalysed by 2-oxoglutarate/2-oxoacid ferredoxin oxidoreductase subunit alpha: HYU01_19105; 2-oxoglutarate/2-oxoacid ferredoxin oxidoreductase subunit beta: HYU01_19100.
  (S)-2-Acetolactate => (R)-Acetoin. (S)-2-Acetolactate <=> (R)-Acetoin + CO2 (R02948, EC 4.1.1.5). Catalysed by acetolactate decarboxylase: HYU01_04680.
  3-Methyl-2-oxobutanoic acid => 2-Methylpropanoyl-CoA. 3-Methyl-2-oxobutanoic acid + CoA + NAD+ <=> 2-Methylpropanoyl-CoA + CO2 + NADH + H+ (R01210, EC 1.2.1.25). Catalysed by 2-oxoisovalerate dehydrogenase E1 component subunit alpha: HYU01_21400; 2-oxoisovalerate dehydrogenase E1 component subunit beta: HYU01_21395; dihydrolipoyl dehydrogenase: acoL, HYU01_20445, HYU01_21405; 2-oxoisovalerate dehydrogenase E2 component (dihydrolipoyl transacylase): HYU01_21390.
  2-Oxobutanoate <=> (S)-2-Aminobutanoate. (S)-2-Aminobutanoate + 2-Oxoglutarate <=> 2-Oxobutanoate + L-Glutamate (R10991, EC 2.6.1.42). Catalysed by branched-chain amino acid aminotransferase: HYU01_07180, HYU01_09285.
  (S)-3-Methyl-2-oxopentanoic acid => (S)-2-Methylbutanoyl-CoA. (S)-3-Methyl-2-oxopentanoic acid + CoA + NAD+ <=> (S)-2-Methylbutanoyl-CoA + CO2 + NADH + H+ (R03171, EC 1.2.1.25). Catalysed by 2-oxoisovalerate dehydrogenase E1 component subunit alpha: HYU01_21400; 2-oxoisovalerate dehydrogenase E1 component subunit beta: HYU01_21395; dihydrolipoyl dehydrogenase: acoL, HYU01_20445, HYU01_21405; 2-oxoisovalerate dehydrogenase E2 component (dihydrolipoyl transacylase): HYU01_21390.
  Oxaloacetate <=> L-Aspartate. L-Aspartate + 2-Oxoglutarate <=> Oxaloacetate + L-Glutamate (R00355, EC 2.6.1.1). Catalysed by aspartate aminotransferase: HYU01_07935.
  alpha-Isopropylmalate => (2R,3S)-3-Isopropylmalate. (2R,3S)-3-Isopropylmalate <=> alpha-Isopropylmalate (R10170, EC 4.2.1.33). Catalysed by 3-isopropylmalate/(R)-2-methylmalate dehydratase large subunit: HYU01_07210; 3-isopropylmalate/(R)-2-methylmalate dehydratase small subunit: leuD.
  (2R,3S)-3-Isopropylmalate => 4-Methyl-2-oxopentanoate. (2R,3S)-3-Isopropylmalate + NAD+ <=> 4-Methyl-2-oxopentanoate + CO2 + NADH + H+ (R10052, EC 1.1.1.85). Catalysed by 3-isopropylmalate dehydrogenase: HYU01_07205.
  4-Methyl-2-oxopentanoate <=> L-Leucine. L-Leucine + 2-Oxoglutarate <=> 4-Methyl-2-oxopentanoate + L-Glutamate (R01090, EC 2.6.1.42). Catalysed by branched-chain amino acid aminotransferase: HYU01_07180, HYU01_09285.
  4-Methyl-2-oxopentanoate => 3-Methylbutanoyl-CoA. 4-Methyl-2-oxopentanoate + CoA + NAD+ <=> 3-Methylbutanoyl-CoA + CO2 + NADH + H+ (R01651, EC 1.2.1.25). Catalysed by 2-oxoisovalerate dehydrogenase E1 component subunit alpha: HYU01_21400; 2-oxoisovalerate dehydrogenase E1 component subunit beta: HYU01_21395; dihydrolipoyl dehydrogenase: acoL, HYU01_20445, HYU01_21405; 2-oxoisovalerate dehydrogenase E2 component (dihydrolipoyl transacylase): HYU01_21390.
  2-(2'-Methylthio)ethylmalic acid <=> 3-(2'-Methylthio)ethylmalic acid (R08620, EC 4.2.1.170). Catalysed by 3-isopropylmalate/(R)-2-methylmalate dehydratase large subunit: HYU01_07210.
  Links 2-Oxo-5-methylthiopentanoic acid and Homomethionine. 2-Oxo-5-methylthiopentanoic acid + L-Amino acid <=> Homomethionine + 2-Oxo acid (R08622, EC 2.6.1.-). Catalysed by branched-chain amino acid aminotransferase: HYU01_07180, HYU01_09285.
  2-(3'-Methylthio)propylmalic acid <=> 3-(3'-Methylthio)propylmalic acid (R08624, EC 4.2.1.170). Catalysed by 3-isopropylmalate/(R)-2-methylmalate dehydratase large subunit: HYU01_07210.
  Links 2-Oxo-6-methylthiohexanoic acid and Dihomomethionine. 2-Oxo-6-methylthiohexanoic acid + L-Amino acid <=> Dihomomethionine + 2-Oxo acid (R08626, EC 2.6.1.-). Catalysed by branched-chain amino acid aminotransferase: HYU01_07180, HYU01_09285.
  2-(4'-Methylthio)butylmalic acid <=> 3-(4'-Methylthio)butylmalic acid (R08628, EC 4.2.1.170). Catalysed by 3-isopropylmalate/(R)-2-methylmalate dehydratase large subunit: HYU01_07210.
  2-(5'-Methylthio)pentylmalic acid <=> 3-(5'-Methylthio)pentylmalic acid (R08634, EC 4.2.1.170). Catalysed by 3-isopropylmalate/(R)-2-methylmalate dehydratase large subunit: HYU01_07210.
  2-(6'-Methylthio)hexylmalic acid <=> 3-(6'-Methylthio)hexylmalic acid (R08641, EC 4.2.1.170). Catalysed by 3-isopropylmalate/(R)-2-methylmalate dehydratase large subunit: HYU01_07210.
  2-(7'-Methylthio)heptylmalic acid <=> 3-(7'-Methylthio)heptylmalic acid (R08645, EC 4.2.1.170). Catalysed by 3-isopropylmalate/(R)-2-methylmalate dehydratase large subunit: HYU01_07210.

Modules complete in this genome
  Valine/isoleucine biosynthesis, pyruvate => valine / 2-oxobutanoate => isoleucine (M00019)
  Ornithine biosynthesis, glutamate => ornithine (M00028)
  Citrate cycle, first carbon oxidation, oxaloacetate => 2-oxoglutarate (M00010)
  Citrate cycle, second carbon oxidation, 2-oxoglutarate => oxaloacetate (M00011)
  Leucine biosynthesis, 2-oxoisovalerate => 2-oxoisocaproate (M00432)
  Pyruvate oxidation, pyruvate => acetyl-CoA (M00307)

Related pathways
  Citrate cycle (TCA cycle); Arginine biosynthesis; Alanine, aspartate and glutamate metabolism; Glycine, serine and threonine metabolism; Cysteine and methionine metabolism; Valine, leucine and isoleucine biosynthesis; Lysine biosynthesis; Lysine degradation; Pyruvate metabolism; Propanoate metabolism; Methane metabolism
